A KEGG organism pathway
Organism: Aeromonas hydrophila J-1 (Prokaryotes > Bacteria > other Gammaproteobacteria > Aeromonas)
The steps and any description are KEGG's general ones. This genome's genes are matched to them by orthology.

## Reaction sequence 1
1) L-Glutamine => Carbamoyl phosphate. 2 ATP + L-Glutamine + HCO3- + H2O <=> 2 ADP + Orthophosphate + L-Glutamate + Carbamoyl phosphate (R00575, EC 6.3.5.5). Catalysed by carbamoyl-phosphate synthase large subunit: carB (V469_08155); carbamoyl-phosphate synthase small subunit: V469_08150.
2) Carbamoyl phosphate => N-Carbamoyl-L-aspartate. Carbamoyl phosphate + L-Aspartate <=> Orthophosphate + N-Carbamoyl-L-aspartate (R01397, EC 2.1.3.2). Catalysed by aspartate carbamoyltransferase catalytic subunit: V469_01000; aspartate carbamoyltransferase regulatory subunit: V469_00995.
3) N-Carbamoyl-L-aspartate <=> (S)-Dihydroorotate. (S)-Dihydroorotate + H2O <=> N-Carbamoyl-L-aspartate (R01993, EC 3.5.2.3). Catalysed by dihydroorotase: V469_01880, V469_08785.
4) (S)-Dihydroorotate <=> Orotate. (S)-Dihydroorotate + Quinone <=> Orotate + Hydroquinone (R01868, EC 1.3.5.2). Catalysed by dihydroorotate dehydrogenase: V469_11555.
5) Orotate + 5-Phospho-alpha-D-ribose 1-diphosphate <=> Orotidine 5'-phosphate. Orotidine 5'-phosphate + Diphosphate <=> Orotate + 5-Phospho-alpha-D-ribose 1-diphosphate (R01870, EC 2.4.2.10). Catalysed by orotate phosphoribosyltransferase: pyrE (V469_00505).
6) Orotidine 5'-phosphate => UMP. Orotidine 5'-phosphate <=> UMP + CO2 (R00965, EC 4.1.1.23). Catalysed by orotidine-5'-phosphate decarboxylase: V469_13270.

## Reaction sequence 2
1) UDP => dUDP. dUDP + Thioredoxin disulfide + H2O <=> Thioredoxin + UDP (R02018, EC 1.17.4.1). Catalysed by ribonucleoside-diphosphate reductase alpha chain: V469_11790, V469_18675; ribonucleoside-diphosphate reductase beta chain: V469_11795.
2) dUDP <=> dUTP. ATP + dUDP <=> ADP + dUTP (R02331, EC 2.7.4.6). Catalysed by nucleoside-diphosphate kinase: V469_13550.
3) dUTP => dUMP. dUTP + H2O <=> dUMP + Diphosphate (R02100, EC 3.6.1.23). Catalysed by dUTP diphosphatase: V469_22425.
4) dUMP => dTMP. dUMP + 5,10-Methylenetetrahydrofolate <=> Dihydrofolate + dTMP (R02101, EC 2.1.1.45). Catalysed by thymidylate synthase: V469_19705.
5) dTMP => dTDP. ATP + dTMP <=> ADP + dTDP (R02094, EC 2.7.4.9). Catalysed by dTMP kinase: V469_11400.
6) dTDP <=> dTTP. ATP + dTDP <=> ADP + dTTP (R02093, EC 2.7.4.6). Catalysed by nucleoside-diphosphate kinase: V469_13550.

## Reaction sequence 3
1) UMP <=> UDP. ATP + UMP <=> ADP + UDP (R00158, EC 2.7.4.22). Catalysed by uridylate kinase: V469_16870.
2) UDP <=> UTP. ATP + UDP <=> ADP + UTP (R00156, EC 2.7.4.6). Catalysed by nucleoside-diphosphate kinase: V469_13550.
3) UTP => CTP. ATP + UTP + Ammonia <=> ADP + Orthophosphate + CTP (R00571, EC 6.3.4.2). Catalysed by CTP synthase: pyrG (V469_18950). Alternatively: ATP + UTP + L-Glutamine + H2O <=> ADP + Orthophosphate + CTP + L-Glutamate (R00573, EC 6.3.4.2). Catalysed by CTP synthase: pyrG.
4) CTP <=> CDP. ATP + CDP <=> ADP + CTP (R00570, EC 2.7.4.6). Catalysed by nucleoside-diphosphate kinase: V469_13550.

## Reaction sequence 4
1) ADP => dADP. dADP + Thioredoxin disulfide + H2O <=> Thioredoxin + ADP (R02017, EC 1.17.4.1). Catalysed by ribonucleoside-diphosphate reductase alpha chain: V469_11790, V469_18675; ribonucleoside-diphosphate reductase beta chain: V469_11795.
2) dADP => dATP. ATP + dADP <=> ADP + dATP (R01137, EC 2.7.4.6). Catalysed by nucleoside-diphosphate kinase: V469_13550.
3) New starting compound: GDP => dGDP. dGDP + Thioredoxin disulfide + H2O <=> GDP + Thioredoxin (R02019, EC 1.17.4.1). Catalysed by ribonucleoside-diphosphate reductase alpha chain: V469_11790, V469_18675; ribonucleoside-diphosphate reductase beta chain: V469_11795.
4) dGDP => dGTP. ATP + dGDP <=> ADP + dGTP (R01857, EC 2.7.4.6). Catalysed by nucleoside-diphosphate kinase: V469_13550.
5) New starting compound: CDP => dCDP. dCDP + Thioredoxin disulfide + H2O <=> Thioredoxin + CDP (R02024, EC 1.17.4.1). Catalysed by ribonucleoside-diphosphate reductase alpha chain: V469_11790, V469_18675; ribonucleoside-diphosphate reductase beta chain: V469_11795.
6) dCDP <=> dCTP. ATP + dCDP <=> ADP + dCTP (R02326, EC 2.7.4.6). Catalysed by nucleoside-diphosphate kinase: V469_13550.
7) New starting compound: UDP => dUDP. Reaction R02018 (V469_11790, V469_18675, V469_11795), as in step 1 of reaction sequence 2.
8) dUDP <=> dUTP. Reaction R02331 (V469_13550), as in step 2 of reaction sequence 2.

## Further reactions
* 5,6-Dihydrouracil <=> 3-Ureidopropionate. 5,6-Dihydrouracil + H2O <=> 3-Ureidopropionate (R02269, EC 3.5.2.2). Catalysed by dihydropyrimidinase: V469_10470.
* (R)-5,6-Dihydrothymine <=> (R)-3-Ureidoisobutyrate. (R)-5,6-Dihydrothymine + H2O <=> (R)-3-Ureidoisobutyrate (R03055, EC 3.5.2.2). Catalysed by dihydropyrimidinase: V469_10470.
* 3-Oxopropanoate => 3-Hydroxypropanoate. 3-Hydroxypropanoate + NADP+ <=> 3-Oxopropanoate + NADPH + H+ (R09289, EC 1.1.1.-). Catalysed by 3-hydroxy acid dehydrogenase / malonic semialdehyde reductase: V469_20600.
* Uracil => UMP. UMP + Diphosphate <=> Uracil + 5-Phospho-alpha-D-ribose 1-diphosphate (R00966, EC 2.4.2.9). Catalysed by uracil phosphoribosyltransferase: upp (V469_07390).
* UMP => Uridine. UMP + H2O <=> Uridine + Orthophosphate (R00963, EC 3.1.3.5, 3.1.3.-). Catalysed by 5'-nucleotidase: V469_05680, V469_12745; 5'-nucleotidase: V469_08525; 5'/3'-nucleotidase: V469_18920; pyrimidine 5'-nucleotidase: V469_12050; 5'-nucleotidase / UDP-sugar diphosphatase: V469_17750.
* Uridine => UMP. ATP + Uridine <=> ADP + UMP (R00964, EC 2.7.1.48). Catalysed by uridine kinase: V469_11300.
* Uracil <=> Pseudouridine 5'-phosphate. Uracil + D-Ribose 5-phosphate <=> Pseudouridine 5'-phosphate + H2O (R01055, EC 4.2.1.70). Catalysed by pseudouridylate synthase: V469_04425.
* UMP => Uracil. UMP + H2O <=> Uracil + D-Ribose 5-phosphate (R12955, EC 3.2.2.10). Catalysed by pyrimidine/purine-5'-nucleotide nucleosidase: V469_16980.
* Uridine => UMP. UTP + Uridine <=> UDP + UMP (R00967). Catalysed by uridine kinase: V469_11300.
* Uridine => UMP. GTP + Uridine <=> GDP + UMP (R00968, EC 2.7.1.48). Catalysed by uridine kinase: V469_11300.
* Uridine => UMP. ITP + Uridine <=> IDP + UMP (R00970). Catalysed by uridine kinase: V469_11300.
* Uridine => Uracil. Uridine + H2O <=> Uracil + D-Ribose (R01080, EC 3.2.2.3, 3.2.2.8). Catalysed by pyrimidine-specific ribonucleoside hydrolase: rihA (V469_15105).
* Uridine <=> Uracil. Uridine + Orthophosphate <=> Uracil + alpha-D-Ribose 1-phosphate (R01876, EC 2.4.2.2, 2.4.2.3). Catalysed by uridine phosphorylase: V469_05615, V469_15115; purine/pyrimidine-nucleoside phosphorylase: V469_10325.
* Uridine => UMP. dGTP + Uridine <=> dGDP + UMP (R01880). Catalysed by uridine kinase: V469_11300.
* Uridine => UMP. dTTP + Uridine <=> dTDP + UMP (R02097). Catalysed by uridine kinase: V469_11300.
* Uridine => UMP. dCTP + Uridine <=> dCDP + UMP (R02327). Catalysed by uridine kinase: V469_11300.
* Uridine => UMP. dUTP + Uridine <=> dUDP + UMP (R02332). Catalysed by uridine kinase: V469_11300.
* dUMP => dUDP. ATP + dUMP <=> ADP + dUDP (R02098, EC 2.7.4.9). Catalysed by dTMP kinase: V469_11400.
* dUMP => Deoxyuridine. dUMP + H2O <=> Deoxyuridine + Orthophosphate (R02102, EC 3.1.3.5, 3.1.3.89, 3.1.3.-). Catalysed by 5'-nucleotidase: V469_05680, V469_12745; 5'-nucleotidase: V469_08525; 5'/3'-nucleotidase: V469_18920; 5'-deoxynucleotidase: V469_09790; pyrimidine 5'-nucleotidase: V469_12050; 5'-nucleotidase / UDP-sugar diphosphatase: V469_17750.
* Deoxyuridine => dUMP. ATP + Deoxyuridine <=> ADP + dUMP (R02099, EC 2.7.1.21). Catalysed by thymidine kinase: V469_13225.
* Deoxyuridine <=> Uracil. Deoxyuridine + Orthophosphate <=> Uracil + 2-Deoxy-D-ribose 1-phosphate (R02484, EC 2.4.2.3, 2.4.2.4). Catalysed by uridine phosphorylase: V469_05615, V469_15115; thymidine phosphorylase: V469_03080.
* dTMP => Thymidine. dTMP + H2O <=> Thymidine + Orthophosphate (R01569, EC 3.1.3.5, 3.1.3.89, 3.1.3.-). Catalysed by 5'-nucleotidase: V469_05680, V469_12745; 5'-nucleotidase: V469_08525; 5'/3'-nucleotidase: V469_18920; 5'-deoxynucleotidase: V469_09790; pyrimidine 5'-nucleotidase: V469_12050; 5'-nucleotidase / UDP-sugar diphosphatase: V469_17750.
* Thymidine => dTMP. ATP + Thymidine <=> ADP + dTMP (R01567, EC 2.7.1.21). Catalysed by thymidine kinase: V469_13225.
* dTMP => Thymine. dTMP + H2O <=> Thymine + 2-Deoxy-D-ribose 1-phosphate (R12956, EC 3.2.2.10). Catalysed by pyrimidine/purine-5'-nucleotide nucleosidase: V469_16980.
* Thymidine <=> Thymine + 2-Deoxy-D-ribose 1-phosphate. Thymidine + Orthophosphate <=> Thymine + 2-Deoxy-D-ribose 1-phosphate (R01570, EC 2.4.2.2, 2.4.2.4). Catalysed by thymidine phosphorylase: V469_03080; purine/pyrimidine-nucleoside phosphorylase: V469_10325.
* dTTP => dTMP. dTTP + H2O <=> dTMP + Diphosphate (R11323, EC 3.6.1.9, 3.6.1.-). Catalysed by nucleoside triphosphate diphosphatase: mazG (V469_18955); nucleoside triphosphate pyrophosphatase: V469_21185.
* UTP => UMP. UTP + H2O <=> UMP + Diphosphate (R00662, EC 3.6.1.9, 3.6.1.-). Catalysed by nucleoside triphosphate diphosphatase: mazG; nucleoside triphosphate pyrophosphatase: V469_21185; UTP pyrophosphatase: V469_12755.
* UTP => dUTP. UTP + Formate <=> dUTP + CO2 + H2O (R11635, EC 1.1.98.6). Catalysed by ribonucleoside-triphosphate reductase (formate): V469_16605.
* CTP => CMP. CTP + H2O <=> CMP + Diphosphate (R00515, EC 3.6.1.9, 3.6.1.-). Catalysed by nucleoside triphosphate diphosphatase: mazG; nucleoside triphosphate pyrophosphatase: V469_21185.
* CMP => Cytosine. CMP + H2O <=> Cytosine + D-Ribose 5-phosphate (R00510, EC 3.2.2.10). Catalysed by pyrimidine/purine-5'-nucleotide nucleosidase: V469_16980.
* Cytosine => Uracil. Cytosine + H2O <=> Uracil + Ammonia (R00974, EC 3.5.4.1). Catalysed by cytosine/creatinine deaminase: V469_22830.
* Cytosine <=> Cytidine. Cytidine + Orthophosphate <=> Cytosine + alpha-D-Ribose 1-phosphate (R02296, EC 2.4.2.2). Catalysed by purine/pyrimidine-nucleoside phosphorylase: V469_10325.
* Cytidine => CMP. ATP + Cytidine <=> ADP + CMP (R00513, EC 2.7.1.48). Catalysed by uridine kinase: V469_11300.
* CMP => Cytidine. CMP + H2O <=> Cytidine + Orthophosphate (R00511, EC 3.1.3.5, 3.1.3.-). Catalysed by 5'-nucleotidase: V469_05680, V469_12745; 5'-nucleotidase: V469_08525; 5'/3'-nucleotidase: V469_18920; pyrimidine 5'-nucleotidase: V469_12050; 5'-nucleotidase / UDP-sugar diphosphatase: V469_17750.
* Cytidine => CMP. UTP + Cytidine <=> UDP + CMP (R00516). Catalysed by uridine kinase: V469_11300.
* CMP <=> CDP. ATP + CMP <=> ADP + CDP (R00512, EC 2.7.4.25). Catalysed by CMP/dCMP kinase: V469_13295.
* dCMP => Deoxycytidine. dCMP + H2O <=> Deoxycytidine + Orthophosphate (R01664, EC 3.1.3.5, 3.1.3.89, 3.1.3.-). Catalysed by 5'-nucleotidase: V469_05680, V469_12745; 5'-nucleotidase: V469_08525; 5'/3'-nucleotidase: V469_18920; 5'-deoxynucleotidase: V469_09790; pyrimidine 5'-nucleotidase: V469_12050; 5'-nucleotidase / UDP-sugar diphosphatase: V469_17750.
* dCMP <=> dCDP. ATP + dCMP <=> ADP + dCDP (R01665, EC 2.7.4.25). Catalysed by CMP/dCMP kinase: V469_13295.
* 2'-Deoxy-5-hydroxymethylcytidine-5'-diphosphate => 2'-Deoxy-5-hydroxymethylcytidine-5'-triphosphate. 2'-Deoxy-5-hydroxymethylcytidine-5'-diphosphate + ATP <=> 2'-Deoxy-5-hydroxymethylcytidine-5'-triphosphate + ADP (R00139, EC 2.7.4.6). Catalysed by nucleoside-diphosphate kinase: V469_13550.
* Deoxycytidine => Deoxyuridine. Deoxycytidine + H2O <=> Deoxyuridine + Ammonia (R02485, EC 3.5.4.5). Catalysed by cytidine deaminase: V469_12850.
* dCTP => dUTP. dCTP + H2O <=> dUTP + Ammonia (R02325, EC 3.5.4.13). Catalysed by dCTP deaminase: V469_11305.
* Cytidine => CMP. GTP + Cytidine <=> GDP + CMP (R00517, EC 2.7.1.48). Catalysed by uridine kinase: V469_11300.
* Cytidine => CMP. dATP + Cytidine <=> dADP + CMP (R01548). Catalysed by uridine kinase: V469_11300.
* Cytidine => Uridine. Cytidine + H2O <=> Uridine + Ammonia (R01878, EC 3.5.4.5). Catalysed by cytidine deaminase: V469_12850.
* Cytidine => CMP. dGTP + Cytidine <=> dGDP + CMP (R02091). Catalysed by uridine kinase: V469_11300.
* Cytidine => Cytosine. Cytidine + H2O <=> Cytosine + D-Ribose (R02137, EC 3.2.2.8). Catalysed by pyrimidine-specific ribonucleoside hydrolase: rihA.
* Cytidine => CMP. dCTP + Cytidine <=> dCDP + CMP (R02371). Catalysed by uridine kinase: V469_11300.
* Cytidine => CMP. dUTP + Cytidine <=> dUDP + CMP (R02372). Catalysed by uridine kinase: V469_11300.
* CTP => dCTP. CTP + Formate <=> dCTP + CO2 + H2O (R11636, EC 1.1.98.6). Catalysed by ribonucleoside-triphosphate reductase (formate): V469_16605.
* 5-Methylcytosine => Thymine. 5-Methylcytosine + H2O <=> Thymine + Ammonia (R01411, EC 3.5.4.1). Catalysed by cytosine/creatinine deaminase: V469_22830.
* Pseudouridine => Pseudouridine 5'-phosphate. ATP + Pseudouridine <=> ADP + Pseudouridine 5'-phosphate (R03315, EC 2.7.1.83). Catalysed by pseudouridine kinase: V469_04420.
* 2',3'-Cyclic UMP => 3'-UMP. 2',3'-Cyclic UMP + H2O <=> 3'-UMP (R03538, EC 3.1.4.16). Catalysed by 2',3'-cyclic-nucleotide 2'-phosphodiesterase / 3'-nucleotidase: cpdB (V469_20310).
* 3'-UMP => Uridine. 3'-UMP + H2O <=> Uridine + Orthophosphate (R01877, EC 3.1.3.6). Catalysed by 2',3'-cyclic-nucleotide 2'-phosphodiesterase / 3'-nucleotidase: cpdB; 5'/3'-nucleotidase: V469_18920.
* 2',3'-Cyclic CMP => 3'-CMP. 2',3'-Cyclic CMP + H2O <=> 3'-CMP (R03929, EC 3.1.4.16). Catalysed by 2',3'-cyclic-nucleotide 2'-phosphodiesterase / 3'-nucleotidase: cpdB.
* 3'-CMP => Cytidine. 3'-CMP + H2O <=> Cytidine + Orthophosphate (R02370, EC 3.1.3.6). Catalysed by 2',3'-cyclic-nucleotide 2'-phosphodiesterase / 3'-nucleotidase: cpdB; 5'/3'-nucleotidase: V469_18920.

## Compounds on the reference map, across all species
UDP; DNA; RNA; CMP; CTP; L-Glutamine; UTP; Urea; beta-Alanine; UMP; Uracil; CDP; 5-Phospho-alpha-D-ribose 1-diphosphate; Carbamoyl phosphate; Thymine; Thymidine; 3-Oxopropanoate; dCMP; Orotate; Uridine; (S)-Dihydroorotate; dTDP; dTMP; dUMP; Cytosine; Malonate; 5,6-Dihydrouracil; N-Carbamoyl-L-aspartate; dCTP; dTTP; dUTP; Cytidine; Deoxyuridine; 2-Deoxy-D-ribose 1-phosphate; dCDP; Barbiturate; Deoxycytidine; 3',5'-Cyclic CMP; 3-Hydroxypropanoate; Orotidine 5'-phosphate; Pseudouridine 5'-phosphate; (R)-3-Amino-2-methylpropanoate; dUDP; 3'-UMP; Carbamate; Pseudouridine; Methylmalonate; 2',3'-Cyclic CMP; 2',3'-Cyclic UMP; 5-Methylcytosine; 3-Ureidopropionate; 5-Hydroxymethyldeoxycytidylate; 5-Methylbarbiturate; 3'-CMP; P1,P4-Bis(5'-uridyl) tetraphosphate; 2'-Deoxy-5-hydroxymethylcytidine-5'-diphosphate; 2'-Deoxy-5-hydroxymethylcytidine-5'-triphosphate; 3-Oxo-3-ureidopropanoate; (Z)-3-Ureidoacrylate peracid; (Z)-3-Peroxyaminoacrylate; Aminoacrylate; Ureidoacrylate; 3-Oxo-3-ureidoisobutyrate; (R)-5,6-Dihydrothymine; (R)-3-Ureidoisobutyrate; 3',5'-Cyclic UMP

This pathway is Pyrimidine metabolism - Aeromonas hydrophila J-1.
KEGG pathway ahj00240
Class: Metabolism > Nucleotide metabolism

## Modules complete in this genome
* De novo pyrimidine biosynthesis, glutamine (+ PRPP) => UMP (M00051)
* Pyrimidine ribonucleotide biosynthesis, UMP => UDP/UTP,CDP/CTP (M00052)
* Deoxyribonucleotide biosynthesis, ADP/GDP/CDP/UDP => dATP/dGTP/dCTP/dUTP (M00053)
* Pyrimidine deoxyribonucleotide biosynthesis, UDP => dTTP (M00938)

## Related pathways
* Pentose phosphate pathway; Arginine biosynthesis; Alanine, aspartate and glutamate metabolism; Valine, leucine and isoleucine degradation; beta-Alanine metabolism
